alpha-Linolenic acid metabolism in Pseudomonas aeruginosa
Subsystem of Pseudomonas_aeruginosa_W36662_SEED_model (liaochen1988/Source_code_for_Pseudomonas_Metabolomics_Paper), a genome-scale metabolic model of Pseudomonas aeruginosa. It holds 3 reactions and 5 genes.
The model file names no subsystems; reactions are grouped by the subsystem or pathway that their identifiers have in BiGG, VMH, KEGG or MetaCyc, so a group may be only a fragment of its pathway.

1. rxn07680 (rxn07680_c0), EC 1.1.1.211, 1.1.1.35
   NAD + 3-Hydroxy-OPC8-CoA ⇌ NADH + H+ + 3-Oxo-OPC8-CoA  (cytosol_0)
   Genes: fig|287.6637.peg.2166 or fig|287.6637.peg.6028 or fig|287.6637.peg.3175 or fig|287.6637.peg.3889 or fig|287.6637.peg.2278

2. rxn07688 (rxn07688_c0), EC 1.1.1.211, 1.1.1.35
   NAD + 3-Hydroxy-OPC4-CoA ⇌ NADH + H+ + 3-Oxo-OPC4-CoA  (cytosol_0)
   Genes: fig|287.6637.peg.2278 or fig|287.6637.peg.3889 or fig|287.6637.peg.3175 or fig|287.6637.peg.6028 or fig|287.6637.peg.2166

3. rxn07684 (rxn07684_c0), EC 1.1.1.211, 1.1.1.35
   NAD + 3-Hydroxy-OPC6-CoA ⇌ NADH + H+ + 3-Oxo-OPC6-CoA  (cytosol_0)
   Genes: fig|287.6637.peg.2166 or fig|287.6637.peg.6028 or fig|287.6637.peg.3889 or fig|287.6637.peg.3175 or fig|287.6637.peg.2278

Genes: fig|287.6637.peg.2166, fig|287.6637.peg.6028, fig|287.6637.peg.3175, fig|287.6637.peg.3889, fig|287.6637.peg.2278